Phenylalanine, tyrosine and tryptophan biosynthesis in Bifidobacterium animalis subsp. lactis Bi-07
Subsystem of Path2Models BMID000000142303, a genome-scale metabolic model of Bifidobacterium animalis subsp. lactis Bi-07. It holds 28 reactions and 17 genes.
The model assigns no subsystems; reactions are grouped by the KEGG pathway of their KEGG reaction, so a group may be only a fragment of its pathway. Arrows are two-way because the pipeline did not curate directions.

- H2O + D-glyceraldehyde 3-phosphate + L-tryptophan zwitterion <=> L-serine + (1S,2R)-1-C-(indol-3-yl)glycerol 3-phosphate(2-) in the intracellular. L-serine hydro-lyase [adding 1-C-(indol-3-yl)glycerol 3-phosphate; L-tryptophan and glyceraldehyde-3-phosphate-forming] (EC 4.2.1.20), encoded by W91_0812 or W91_0813.
- indole + D-glyceraldehyde 3-phosphate <=> (1S,2R)-1-C-(indol-3-yl)glycerol 3-phosphate(2-) in the intracellular. (1S,2R)-1-C-(indol-3-yl)glycerol 3-phosphate D-glyceraldehyde-3-phosphate-lyase (EC 4.1.2.8, 4.2.1.20), encoded by W91_0813.
- H2O + L-tryptophan zwitterion <=> indole + L-serine in the intracellular. L-serine hydro-lyase (adding indole; L-tryptophan-forming) (EC 4.2.1.122, 4.2.1.20), encoded by W91_0812 or W91_0813.
- 2-oxoglutarate + L-tyrosine zwitterion <=> 3-(4-hydroxyphenyl)pyruvate + L-glutamate in the intracellular. L-tyrosine:2-oxoglutarate aminotransferase (EC 2.6.1.1, 2.6.1.5, 2.6.1.57, 2.6.1.9), encoded by W91_0262 or W91_1255.
- prephenate + NAD(+) <=> NADH(2-) + CO(2) + 3-(4-hydroxyphenyl)pyruvate in the intracellular. Prephenate:NAD+ oxidoreductase(decarboxylating) (EC 1.3.1.12, 1.3.1.43, 1.3.1.52), encoded by W91_1177.
- CO(2) + 3-(4-hydroxyphenyl)pyruvate + NADPH <=> NADP(+) + prephenate in the intracellular. Prephenate:NADP+ oxidoreductase(decarboxylating) (EC 1.3.1.13, 1.3.1.43), encoded by W91_1177.
- H(+) + NADPH + 3-Dehydroshikimate <=> NADP(+) + shikimate in the intracellular. Shikimate:NADP+ 3-oxidoreductase (EC 1.1.1.25, 1.1.1.282), encoded by W91_0876.
- H(+) + 3-phosphoshikimate + ADP <=> ATP + shikimate in the intracellular. ATP:shikimate 3-phosphotransferase (EC 2.7.1.71), encoded by W91_0957.
- 3-Dehydroshikimate + pyrroloquinoline quinol(3-) <=> pyrroloquinoline quinone + shikimate in the intracellular. Shikimate:pyrroloquinoline-quinone 3-oxidoreductase (EC 1.1.5.8, 1.1.99.25), encoded by W91_0876.
- H(+) + NADH(2-) + 3-Dehydroshikimate <=> shikimate + NAD(+) in the intracellular. shikimate:NAD+ 3-oxidoreductase (EC 1.1.1.-, 1.1.1.25, 1.1.1.282), encoded by W91_0876.
- H2O + NAD(+) + L-phenylalanine <=> H(+) + NADH(2-) + NH4(+) + keto-phenylpyruvate in the intracellular. L-phenylalanine:NAD+ oxidoreductase (deaminating) (EC 1.4.1.20, 1.4.1.9), encoded by W91_0262 or W91_1255.
- H(+) + anthranilate + H2O + pyruvate <=> NH4(+) + chorismate(2-) in the intracellular. chorismate pyruvate-lyase (amino-accepting; anthranilate-forming) (EC 4.1.3.27), encoded by W91_0808.
- chorismate(2-) + phosphate <=> 5-O-(1-carboxylatovinyl)-3-phosphonatoshikimate in the intracellular. 5-O-(1-Carboxyvinyl)-3-phosphoshikimate phosphate-lyase (chorismate-forming) (EC 4.2.3.5), encoded by W91_0958.
- 3-phosphoshikimate + phosphoenolpyruvate <=> 5-O-(1-carboxylatovinyl)-3-phosphonatoshikimate + phosphate in the intracellular. Phosphoenolpyruvate:3-phosphoshikimate 5-O-(1-carboxyvinyl)-transferase (EC 2.5.1.19), encoded by W91_0997.
- H(+) + anthranilate + pyruvate + L-glutamate <=> chorismate(2-) + L-glutamine zwitterion in the intracellular. Chorismate pyruvate-lyase (amino-accepting) (EC 4.1.3.27), encoded by W91_0808.
- chorismate(2-) <=> prephenate in the intracellular. Chorismate pyruvatemutase (EC 5.4.99.5), encoded by W91_1178 or W91_1493.
- H(+) + prephenate <=> CO(2) + H2O + keto-phenylpyruvate in the intracellular. prephenate hydro-lyase (decarboxylating; phenylpyruvate-forming) (EC 1.3.1.12, 4.2.1.51, 4.2.1.91), encoded by W91_1178.
- H(+) + L-arogenate(1-) <=> CO(2) + H2O + L-phenylalanine in the intracellular. L-arogenate hydro-lyase (decarboxylating; L-phenylalanine-forming) (EC 4.2.1.51, 4.2.1.91), encoded by W91_1178.
- 2-oxoglutarate + L-phenylalanine <=> keto-phenylpyruvate + L-glutamate in the intracellular. L-Phenylalanine:2-oxoglutarate aminotransferase (EC 2.6.1.1, 2.6.1.24, 2.6.1.42, 2.6.1.5, 2.6.1.57, 2.6.1.58, 2.6.1.60, 2.6.1.7, 2.6.1.9), encoded by W91_1255 or W91_0262.
- H2O + dioxygen + L-phenylalanine <=> NH4(+) + keto-phenylpyruvate + hydrogen peroxide in the intracellular. L-Phenylalanine:oxygen oxidoreductase (deaminating) (EC 1.4.3.2), encoded by W91_0262 or W91_1255.
- H(+) + H2O + dioxygen + L-tyrosine zwitterion <=> H(+) + NH4(+) + 3-(4-hydroxyphenyl)pyruvate + hydrogen peroxide in the intracellular. L-Tyrosine:oxygen oxidoreductase (deaminating) (EC 1.4.3.2), encoded by W91_0262 or W91_1255.
- pyruvate + L-tyrosine zwitterion <=> 3-(4-hydroxyphenyl)pyruvate + L-alanine zwitterion in the intracellular. L-tyrosine:pyruvate aminotransferase (EC 2.6.1.58), encoded by W91_0262 or W91_1255.
- pyruvate + L-phenylalanine <=> keto-phenylpyruvate + L-alanine zwitterion in the intracellular. L-phenylalanine:pyruvate aminotransferase (EC 2.6.1.58), encoded by W91_0262 or W91_1255.
- H2O + D-erythrose 4-phosphate(2-) + phosphoenolpyruvate <=> 7-phospho-2-dehydro-3-deoxy-D-arabino-heptonate + phosphate in the intracellular. Phosphoenolpyruvate:D-erythrose-4-phosphate C-(1-carboxyvinyl)transferase (phosphate hydrolysing, 2-carboxy-2-oxoethyl-forming) (EC 2.5.1.54, 4.1.2.15), encoded by W91_0351 or W91_0353.
- (-)-3-dehydroquinate + phosphate <=> 7-phospho-2-dehydro-3-deoxy-D-arabino-heptonate in the intracellular. 2-Dehydro-3-deoxy-D-arabino-heptonate 7-phosphate phosphate-lyase (cyclyzing) (EC 4.2.3.4, 4.6.1.3), encoded by W91_0957.
- anthranilate + 5-phosphoribosyl diphosphate <=> diphosphate(3-) + N-(5-phosphonato-beta-D-ribosyl)anthranilate in the intracellular. N-(5-Phospho-D-ribosyl)anthranilate:pyrophosphate phosphoribosyl-transferase (EC 2.4.2.18), encoded by W91_1135.
- N-(5-phosphonato-beta-D-ribosyl)anthranilate <=> 1-(2-carboxylatophenylamino)-1-deoxy-D-ribulose 5-phosphate(3-) in the intracellular. N-(5-Phospho-beta-D-ribosyl)anthranilate ketol-isomerase (EC 5.3.1.24), encoded by W91_1251.
- H2O + 3-Dehydroshikimate <=> (-)-3-dehydroquinate in the intracellular. 3-Dehydroquinate hydro-lyase (EC 4.2.1.10), encoded by W91_0956.